Methane metabolism in Siansivirga zeaxanthinifaciens CC-SAMT-1
Subsystem of KBase model GCF_000941055.1, a genome-scale metabolic model of Siansivirga zeaxanthinifaciens CC-SAMT-1. It holds 3 reactions and 3 genes.
The model file names no subsystems; reactions are grouped by the subsystem or pathway that their identifiers have in BiGG, VMH, KEGG or MetaCyc, so a group may be only a fragment of its pathway.

1. ATP:D-fructose-6-phosphate 1-phosphotransferase, EC 2.7.1.11
   ATP + D-fructose-6-phosphate ⇌ ADP + H+ + D-fructose-1,6-bisphosphate  (cytosol)
   Genes: AW14_RS12525

2. D-Fructose-1,6-bisphosphate 1-phosphohydrolase, EC 3.1.3.11
   H2O + D-fructose-1,6-bisphosphate → Phosphate + D-fructose-6-phosphate  (cytosol)
   Genes: AW14_RS04140

3. D-fructose-1,6-bisphosphate D-glyceraldehyde-3-phosphate-lyase (glycerone-phosphate-forming), EC 4.1.2.13
   D-fructose-1,6-bisphosphate ⇌ Glycerone-phosphate + Glyceraldehyde3-phosphate  (cytosol)
   Genes: AW14_RS07905